Vitamin B6 metabolism in Ancylobacter novellus DSM 506
Subsystem of KBase model GCF_000092925.1, a genome-scale metabolic model of Ancylobacter novellus DSM 506. It holds 11 reactions and 11 genes.
The model file names no subsystems; reactions are grouped by the subsystem or pathway that their identifiers have in BiGG, VMH, KEGG or MetaCyc, so a group may be only a fragment of its pathway.

- 1-deoxy-D-xylulose5-phosphate + 3-Amino-2-oxopropyl phosphate -> 2 H2O + Phosphate + H+ + Pyridoxine phosphate in the cytosol. pyridoxine 5'-phosphate synthase (EC 2.6.99.2), encoded by SNOV_RS08165.
- ATP + Pyridoxol <-> ADP + H+ + Pyridoxine phosphate in the cytosol. ATP:pyridoxine 5'-phosphotransferase (EC 2.7.1.-, 2.7.1.35), encoded by SNOV_RS11545.
- O2 + Pyridoxine phosphate -> Pyridoxal phosphate + H2O2 in the cytosol. Pyridoxine 5-phosphate:oxygen oxidoreductase (deaminating) (EC 1.4.3.5), encoded by SNOV_RS01360.
- ATP + Pyridoxal <-> ADP + Pyridoxal phosphate + H+ in the cytosol. ATP:pyridoxal 5'-phosphotransferase (EC 2.7.1.35), encoded by SNOV_RS11545.
- H2O + NAD + D-Erythrose4-phosphate -> NADH + 2 H+ + 4-Phosphoerythronate in the cytosol. D-erythrose 4-phosphate:NAD+ oxidoreductase (EC 1.2.1.72), encoded by SNOV_RS15225 and SNOV_RS06455.
- NAD + 4-(Phosphonooxy)-threonine <-> NADH + H+ + 2-Amino-3-oxo-4-phosphonooxybutyrate in the cytosol. NAD-dependent threonine 4-phosphate dehydrogenase (EC 1.1.1.262), encoded by SNOV_RS18095 and SNOV_RS17770 and SNOV_RS08005 and SNOV_RS05470.
- H2O + 4-(Phosphonooxy)-threonine -> Phosphate + 4-Hydroxy-L-threonine in the cytosol. O-Phospho-4-hydroxy-L-threonine phospho-lyase (adding water) (EC 4.2.3.1), encoded by SNOV_RS02990.
- ATP + PM <-> ADP + H+ + Pyridoxamine phosphate in the cytosol. ATP:pyridoxal 5'-phosphotransferase (EC 2.7.1.35), encoded by SNOV_RS11545.
- H2O + O2 + Pyridoxamine phosphate -> NH3 + Pyridoxal phosphate + H2O2 in the cytosol. Pyridoxamine-5'-phosphate:oxygen oxidoreductase (deaminating) (EC 1.4.3.5), encoded by SNOV_RS01360.
- 2-Oxoglutarate + 4-(Phosphonooxy)-threonine <-> L-Glutamate + 2-Oxo-3-hydroxy-4-phosphobutanoate in the cytosol. O-Phospho-4-hydroxy-L-threonine:2-oxoglutarate aminotransferase (EC 2.6.1.52), encoded by SNOV_RS14895.
- L-Glutamine + Glyceraldehyde3-phosphate + D-Ribulose5-phosphate -> 3 H2O + Phosphate + Pyridoxal phosphate + L-Glutamate + H+ in the cytosol. Pyridoxal 5-phosphate synthase, no gene assigned.